One subsystem of E. coli iJR904 (bioasp/meneco-pp), a genome-scale metabolic model of an organism or community that the file does not name: 7 reactions.
The model file names no subsystems; reactions are grouped by the subsystem or pathway that their identifiers have in BiGG, VMH, KEGG or MetaCyc, so a group may be only a fragment of its pathway.

1. ACALDi
   Acetaldehyde + CoA + NAD+ -> H+ + Acetyl-CoA + NADH  (cytosol)

2. Acetaldehyde dehydrogenase
   Acetyl-CoA + 2 H+ + 2 NADH <-> 2 NAD+ + Ethanol + CoA  (cytosol)

3. Phosphotransacetylase, EC 2.3.1.8
   Acetyl-CoA + Phosphate <-> Acetyl phosphate + CoA  (cytosol)

4. Acetate kinase, EC 2.7.2.1, 2.7.2.15
   Acetate + ATP C10H12N5O13P3 <-> ADP C10H12N5O10P2 + Acetyl phosphate  (cytosol)

5. Acetyl-CoA synthetase, EC 6.2.1.1
   Acetate + ATP C10H12N5O13P3 + CoA -> Diphosphate + AMP C10H12N5O7P + Acetyl-CoA  (cytosol)

6. Formate-hydrogen lyase
   Formate + H+ -> CO2 + Hydrogen  (cytosol)

7. D-lactate dehydrogenase, EC 1.1.1.28
   lac-D + NAD+ <-> Pyruvate + H+ + NADH  (cytosol)

Subsystem: Pyruvate metabolism